One subsystem of 585530.3 (emmamglass/ProbioticsAndWomensHealth), a genome-scale metabolic model of Brevibacterium mcbrellneri ATCC 49030: 10 reactions and 6 genes.
The model file names no subsystems; reactions are grouped by the subsystem or pathway that their identifiers have in BiGG, VMH, KEGG or MetaCyc, so a group may be only a fragment of its pathway.
Identifiers like mphl:MPHLCCUG_00751 are KEGG genes, often of other species, which seem to stand in for this genome's matching genes.

1. 4-carboxymethylenebut-2-en-4-olide lactonohydrolase, EC 3.1.1.45
   trans-4-Carboxymethylenebut-2-en-4-olide + H2O ⇌ H+ + Maleylacetate  (cytosol)
   Genes: mphl:MPHLCCUG_00751 or noo:FE634_07515

2. 4-Carboxymethylenebut-2-en-4-olide lactonohydrolase, EC 3.1.1.45
   4-Carboxymethylenebut-2-en-4-olide + H2O ⇌ H+ + Maleylacetate  (cytosol)
   Genes: mphl:MPHLCCUG_00751 or noo:FE634_07515

3. 4-carboxymethylenebut-2-en-4-olide lactonohydrolase, EC 3.1.1.45
   2,5-Dichloro-carboxymethylenebut-2-en-4-olide + H2O → 2,5-Dichloro-4-oxohex-2-enedioate + H+  (cytosol)
   Genes: mphl:MPHLCCUG_00751 or noo:FE634_07515

4. 2,3,5-trichlorodienelactone lactonohydrolase, EC 3.1.1.45
   2,3,5-Trichlorodienelactone + H2O → 2,3,5-Trichloromaleylacetate + H+  (cytosol)
   Genes: mphl:MPHLCCUG_00751 or noo:FE634_07515

5. Protoanemonin lactonohydrolase, EC 3.1.1.45
   Protoanemonin + H2O ⇌ cis-Acetylacrylate + H+  (cytosol)
   Genes: mphl:MPHLCCUG_00751 or noo:FE634_07515

6. 1,3,4,6-Tetrachloro-1,4-cyclohexadiene chlorohydrolase, EC 3.8.1.5
   1,3,4,6-Tetrachloro-1,4-cyclohexadiene + H2O ⇌ H+ + Cl- + 2,4,5-Trichloro-2,5-cyclohexadiene-1-ol  (cytosol)
   Genes: ncy:NOCYR_0659 or bsol:FSW04_09560

7. LINB2-RXN, EC 3.8.1.5
   2,4,5-Trichloro-2,5-cyclohexadiene-1-ol + H2O ⇌ Cl- + 2,5-Dichloro-2,5-cyclohexadiene-1,4-diol + H+  (cytosol)
   Genes: ncy:NOCYR_0659 or bsol:FSW04_09560

8. beta-hexachlorocyclohexane halidohydrolase, EC 3.8.1.5
   beta-BHC + H2O ⇌ beta-2,3,4,5,6-Pentachlorocyclohexanol + H+ + Cl-  (cytosol)
   Genes: ncy:NOCYR_0659 or bsol:FSW04_09560

9. beta-2,3,4,5,6-Pentachlorocyclohexanol halidohydrolase, EC 3.8.1.5
   H2O + beta-2,3,4,5,6-Pentachlorocyclohexanol ⇌ beta-2,3,5,6-Tetrachloro-1,4-cyclohexanediol + H+ + Cl-  (cytosol)
   Genes: ncy:NOCYR_0659 or bsol:FSW04_09560

10. Chloroacetic acid halidohydrolase, EC 3.8.1.2, 3.8.1.3
   Chloroacetic acid + H2O ⇌ H+ + Cl- + Glycolate  (cytosol)
   Genes: hmi:soil367_14890 or mff:MFFC18_14860

Subsystem: Chlorocyclohexane and chlorobenzene degradation